One subsystem of 16bestgem Phaeodactylum tricornutum, a genome-scale metabolic model of Phaeodactylum tricornutum: 4 reactions and 16 genes.

reaction | equation | compartment | EC | gene rule | PMID
glucokinase | D-glucopyranose + ATP -> D-glucopyranose 6-phosphate + ADP + H+ | cytosol | - | (PHATRDRAFT_30262) or (PHATRDRAFT_48774) or (PHATRDRAFT_48173) or (PHATRDRAFT_35002) | -
beta-D-Glucose 6-phosphate ketol-isomerase | α-D-glucose 6-phosphate <-> β-D-fructofuranose 6-phosphate | cytosol | - | (PHATRDRAFT_53878 and PHATRDRAFT_5857) or (PHATRDRAFT_13779) or (PHATRDRAFT_23924 and PHATRDRAFT_56512) or (PHATRDRAFT_23924) or (PHATRDRAFT_56512) or (PHATRDRAFT_23924 and PHATRDRAFT_53878 and PHATRDRAFT_5857 and PHATRDRAFT_56512) or (PHATRDRAFT_5857) or (PHATRDRAFT_53878) or (PHATRDRAFT_50118) | -
N-Acetyl-D-glucosamine 1-phosphate 1,6-phosphomutase | N-acetyl-D-glucosamine 6-phosphate <-> N-acetyl-α-D-glucosamine 1-phosphate | cytosol | - | (PHATRDRAFT_51225) or (PHATRDRAFT_37436) | -
udp-n-acetylglucosamine pyrophosphorylase | UTP + N-acetyl-α-D-glucosamine 1-phosphate + H+ -> UDP-N-acetyl-α-D-glucosamine + diphosphate | cytosol | - | (PHATRDRAFT_54703) or (PHATRDRAFT_54493) or (PHATRDRAFT_43626) or (PHATRDRAFT_23639) or (PHATRDRAFT_54493 and PHATRDRAFT_23639) | -

Genes: PHATRDRAFT_30262, PHATRDRAFT_48774, PHATRDRAFT_48173, PHATRDRAFT_35002, PHATRDRAFT_54703, PHATRDRAFT_54493, PHATRDRAFT_43626, PHATRDRAFT_23639, PHATRDRAFT_53878, PHATRDRAFT_5857, PHATRDRAFT_13779, PHATRDRAFT_23924, PHATRDRAFT_56512, PHATRDRAFT_50118, PHATRDRAFT_51225, PHATRDRAFT_37436

Subsystem: UDP-N-acetyl-D-galactosamine biosynthesis II